Fatty acid synthesis in an organism or community that the file does not name
Subsystem of SRR9205757.asm1 (Gibbons-Lab/2021_microbiome_course_data), a genome-scale metabolic model of an organism or community that the file does not name. It holds 4 reactions and 8 genes.
The model file names no subsystems; reactions are grouped by the subsystem or pathway that their identifiers have in BiGG, VMH, KEGG or MetaCyc, so a group may be only a fragment of its pathway.

- Dodecanoyl-ACP (n-C12:0ACP) + 2 H+ + Malonyl-[acyl-carrier protein] + NADPH -> Acyl carrier protein + CO2 + H2O + NADP+ + Cis-tetradec-7-enoyl-[acyl-carrier protein] (n-C14:1) in the cytosol. Fatty acid biosynthesis (n-C14:1), encoded by (k141_249_68 and k141_266_138 and k141_288_10 and k141_33_19 and k141_350_150) or (k141_249_68 and k141_288_10 and k141_288_433 and k141_33_19 and k141_350_150). MetaNetX MNXR99417.
- Acetyl-CoA + 23 H+ + 8 Malonyl CoA + 16 NADPH -> 8 CO2 + 9 CoA + 7 H2O + 16 NADP+ + Octadecanoate (n-C18:0) in the cytosol. B-ketoacyl synthetase (octadecanoate) (EC 2.3.1.41), encoded by (k141_288_10 and k141_288_433 and k141_344_147 and k141_350_150) or (k141_249_68 and k141_288_10 and k141_288_433 and k141_350_150 and k141_86_3). MetaNetX MNXR100911.
- Acetyl-CoA + 22 H+ + 8 Malonyl CoA + 15 NADPH -> 8 CO2 + 9 CoA + 7 H2O + 15 NADP+ + Octadecenoate (n-C18:1) in the cytosol. B-ketoacyl synthetase (n-C18:1), encoded by (k141_288_10 and k141_288_433 and k141_344_147 and k141_350_150) or (k141_249_68 and k141_288_10 and k141_288_433 and k141_350_150 and k141_86_3). MetaNetX MNXR100915.
- Acetyl-CoA + 19 H+ + 7 Malonyl CoA + 13 NADPH -> 7 CO2 + 8 CoA + 6 H2O + Hexadecenoate (n-C16:1) + 13 NADP+ in the cytosol. B-ketoacyl synthetase (n-C16:1), encoded by (k141_288_10 and k141_288_433 and k141_344_147 and k141_350_150) or (k141_249_68 and k141_288_10 and k141_288_433 and k141_350_150 and k141_86_3). MetaNetX MNXR100923.

Genes: k141_249_68, k141_266_138, k141_288_10, k141_33_19, k141_350_150, k141_288_433, k141_344_147, k141_86_3